One subsystem of 29347.0 (lanl/friendlyNets), a genome-scale metabolic model of [Clostridium] scindens: 24 reactions and 14 genes.
The model file names no subsystems; reactions are grouped by the subsystem or pathway that their identifiers have in BiGG, VMH, KEGG or MetaCyc, so a group may be only a fragment of its pathway.

reaction | equation | compartment | EC | gene rule | PMID
(3R)-3-Hydroxybutanoyl-[acyl-carrier-protein] hydro-lyase | (R)-3-Hydroxyoctanoyl-[acyl-carrier protein] <=> (2E)-Octenoyl-[acp] + H2O | cytosol | 2.3.1.85, 2.3.1.86, 4.2.1.58 | QYX26560.1 | -
(3R)-3-Hydroxybutanoyl-[acyl-carrier-protein] hydro-lyase | (R)-3-Hydroxybutanoyl-[acyl-carrier protein] <=> But-2-enoyl-[acyl-carrier protein] + H2O | cytosol | 4.2.1.58 | QYX26560.1 | -
(3R)-3-Hydroxypalmitoyl-[acyl-carrier-protein] hydro-lyase | HMA <=> (2E)-Tetradecenoyl-[acp] + H2O | cytosol | 2.3.1.85, 2.3.1.86, 4.2.1.59 | QYX26560.1 | -
(3R)-3-Hydroxypalmitoyl-[acyl-carrier-protein]:NADP+ oxidoreductase | R-3-hydroxypalmitoyl-acyl-carrierprotein- + NADP <=> 3-oxohexadecanoyl-acp + NADPH | cytosol | 1.1.1.100, 2.3.1.85, 2.3.1.86 | QYX26562.1 | -
(3R)-3-Hydroxydodecanoyl-[acyl-carrier-protein]:NADP+ oxidoreductase | D-3-Hydroxydodecanoyl-[acp] + NADP <=> NADPH + 3-oxododecanoyl-acp | cytosol | 1.1.1.100, 2.3.1.85, 2.3.1.86 | QYX26562.1 | -
(3R)-3-Hydroxydecanoyl-[acyl-carrier-protein]:NADP+ oxidoreductase | (R)-3-Hydroxydecanoyl-[acyl-carrier protein] + NADP <=> 3-oxodecanoyl-acp + NADPH + H+ | cytosol | 1.1.1.100, 2.3.1.85, 2.3.1.86 | QYX26562.1 | -
(3R)-3-Hydroxyhexanoyl-[acyl-carrier-protein]:NADP+ oxidoreductase | D-3-Hydroxyhexanoyl-[acp] + NADP <=> NADPH + 3-Oxohexanoyl-[acp] | cytosol | 1.1.1.100, 2.3.1.85, 2.3.1.86 | QYX26562.1 | -
(3R)-3-Hydroxybutanoyl-[acyl-carrier-protein] hydro-lyase | D-3-Hydroxyhexanoyl-[acp] <=> (2E)-Hexenoyl-[acp] + H2O | cytosol | 2.3.1.85, 2.3.1.86, 4.2.1.58 | QYX26560.1 | -
(3R)-3-Hydroxybutanoyl-[acyl-carrier protein]:NADP+ oxidoreductase | NADP + (R)-3-Hydroxybutanoyl-[acyl-carrier protein] <=> NADPH + Acetoacetyl-ACP | cytosol | 1.1.1.100, 2.3.1.85, 2.3.1.86 | QYX26562.1 | -
Palmitate:CoA ligase (AMP-forming) | ATP + CoA + Palmitate => Palmitoyl-CoA + PPi + AMP + H+ | cytosol | 6.2.1.3 | QYX25970.1 or QYX27361.1 or QYX25633.1 | -
(3R)-3-Hydroxytetradecanoyl-[acyl-carrier-protein]:NADP+ oxidoreductase | NADP + HMA <=> NADPH + 3-oxotetradecanoyl-acp | cytosol | 1.1.1.100, 2.3.1.85, 2.3.1.86 | QYX26562.1 | -
(3R)-3-Hydroxybutanoyl-[acyl-carrier-protein] hydro-lyase | D-3-Hydroxydodecanoyl-[acp] <=> (2E)-Dodecenoyl-[acp] + H2O | cytosol | 2.3.1.85, 2.3.1.86, 4.2.1.58 | QYX26560.1 | -
Acetyl-CoA:carbon-dioxide ligase (ADP-forming) | ATP + Acetyl-CoA + H2CO3 => ADP + Phosphate + H+ + Malonyl-CoA | cytosol | 6.4.1.2 | QYX25573.1 or QYX26558.1 or QYX25573.1 or QYX25572.1 | -
Malonyl-CoA:[acyl-carrier-protein] S-malonyltransferase | H+ + Malonyl-CoA + ACP <=> CoA + Malonyl-acyl-carrierprotein- | cytosol | 2.3.1.39, 2.3.1.85, 2.3.1.86 | QYX26563.1 or QYX25632.1 or QYX26565.1 or QYX28754.1 | -
butyryl-[acyl-carrier protein]:malonyl-[acyl-carrier-protein] C-acyltransferase (decarboxylating) | Butyryl-ACP + Malonyl-acyl-carrierprotein- => 3-Oxohexanoyl-[acp] + CO2 + ACP | cytosol | 2.3.1.179, 2.3.1.180, 2.3.1.41 | QYX26561.1 | -
acetyl-CoA:[acyl-carrier-protein] S-acetyltransferase | Acetyl-CoA + ACP <=> CoA + Acetyl-ACP | cytosol | 2.3.1.179, 2.3.1.180, 2.3.1.38 | QYX25632.1 or QYX26565.1 or QYX28754.1 | -
Acyl-[acyl-carrier-protein]:malonyl-[acyl-carrier-protein] C-acyltransferase (decarboxylating) | Acetyl-ACP + Malonyl-acyl-carrierprotein- => CO2 + Acetoacetyl-ACP + ACP | cytosol | 2.3.1.179, 2.3.1.180, 2.3.1.41 | QYX26561.1 | -
hexanoyl-[acyl-carrier protein]:malonyl-[acyl-carrier-protein] C-acyltransferase (decarboxylating) | Hexanoyl-ACP + H+ + Malonyl-acyl-carrierprotein- => 3-oxooctanoyl-acp + CO2 + ACP | cytosol | 2.3.1.179, 2.3.1.180, 2.3.1.41 | QYX26561.1 | -
(3R)-3-Hydroxyoctanoyl-[acyl-carrier-protein]:NADP+ oxidoreductase | NADP + (R)-3-Hydroxyoctanoyl-[acyl-carrier protein] <=> NADPH + H+ + 3-oxooctanoyl-acp | cytosol | 1.1.1.100, 2.3.1.85, 2.3.1.86 | QYX26562.1 | -
FabH | Acetyl-CoA + Malonyl-acyl-carrierprotein- => Acetoacetyl-ACP + CoA + CO2 | cytosol | 2.3.1.180 | QYX26566.1 | -
Decanoyl-[acyl-carrier protein]:malonyl-[acyl-carrier-protein] C-acyltransferase (decarboxylating) | Decanoyl-ACP + Malonyl-acyl-carrierprotein- => 3-oxododecanoyl-acp + CO2 + ACP | cytosol | 2.3.1.179, 2.3.1.180, 2.3.1.41 | QYX26561.1 | -
dodecanoyl-[acyl-carrier-protein]:malonyl-[acyl-carrier-protein] C-acyltransferase (decarboxylating) | Dodecanoyl-ACP + Malonyl-acyl-carrierprotein- => 3-oxotetradecanoyl-acp + CO2 + ACP | cytosol | 2.3.1.179, 2.3.1.180, 2.3.1.41 | QYX26561.1 | -
Tetradecanoyl-[acyl-carrier protein]:malonyl-[acyl-carrier-protein] C-acyltransferase (decarboxylating) | Myristoyl-ACP + Malonyl-acyl-carrierprotein- => CO2 + 3-oxohexadecanoyl-acp + ACP | cytosol | 2.3.1.179, 2.3.1.180, 2.3.1.41 | QYX26561.1 | -
Octanoyl-[acyl-carrier protein]:malonyl-[acyl-carrier-protein] C-acyltransferase (decarboxylating) | Octanoyl-ACP + Malonyl-acyl-carrierprotein- => CO2 + 3-oxodecanoyl-acp + ACP | cytosol | 2.3.1.179, 2.3.1.180, 2.3.1.41 | QYX26561.1 | -

Subsystem: Fatty acid biosynthesis